RBC-GEM (z-haiman/RBC-GEM): Carnitine shuttle (cytosolic)
Organism: an organism or community that the file does not name
5 reactions and 2 genes.

- L-Carnitine + Octadecenoyl-CoA (n-C18:1CoA) => Coenzyme A + Octadecenoyl carnitine in the cytosol. Carnitine octadecenoyl transferase, encoded by CPT1A.
- Coenzyme A + Octadecenoyl carnitine => L-Carnitine + Octadecenoyl-CoA (n-C18:1CoA) in the cytosol. Carnitine octadecenoyl transferase, encoded by CPT2.
- L-Carnitine + Palmitoyl-CoA (n-C16:0CoA) => Coenzyme A + L-Palmitoylcarnitine in the cytosol. Carnitine O-palmitoyltransferase (EC 2.3.1.21), encoded by CPT1A.
- Coenzyme A + L-Palmitoylcarnitine => L-Carnitine + Palmitoyl-CoA (n-C16:0CoA) in the cytosol. C160 reverse (EC 2.3.1.21), encoded by CPT2.
- L-Carnitine + Linoleic coenzyme A => Coenzyme A + Linoleyl carnitine in the cytosol. Carnitine O-palmitoyltransferase, encoded by CPT1A.